Transport in Shewanella sp. S8
Subsystem of Shewanella_sp_S8_bc8_testmultiplegenomes (TheMEMOLab/SalmonMicrobialGenomeAtlas_SMGA), a genome-scale metabolic model of Shewanella sp. S8. It holds 121 reactions and 129 genes.
The model file names no subsystems; reactions are grouped by the subsystem or pathway that their identifiers have in BiGG, VMH, KEGG or MetaCyc, so a group may be only a fragment of its pathway.

1. trehalose transport via PEP Pyr PTS (R_rxn02005)
   Trehalose [extracellular space] + Phosphoenolpyruvate [cytosol] ⇌ Pyruvate [cytosol] + Alpha,alpha'-Trehalose 6-phosphate [cytosol]
   Genes: Shewanella_sp._S8_bc8__testmultiplegenomes.RAST.CDS.3311

2. N Acetyl D glucosamine transport via PEP Pyr PTS (R_rxn05485)
   N-Acetyl-D-glucosamine [extracellular space] + Phosphoenolpyruvate [cytosol] ⇌ Pyruvate [cytosol] + N-Acetyl-D-glucosamine 6-phosphate [cytosol]
   Genes: Shewanella_sp._S8_bc8__testmultiplegenomes.RAST.CDS.3311

3. arbutin transport via PEP Pyr PTS (R_rxn05501)
   Arbutin [extracellular space] + Phosphoenolpyruvate [cytosol] ⇌ Pyruvate [cytosol] + Arbutin 6-phosphate [cytosol]
   Genes: Shewanella_sp._S8_bc8__testmultiplegenomes.RAST.CDS.3311

4. D fructose transport via PEP Pyr PTS (R_rxn05560)
   D-Fructose [extracellular space] + Phosphoenolpyruvate [cytosol] ⇌ Pyruvate [cytosol] + D-Fructose 1-phosphate [cytosol]
   Genes: Shewanella_sp._S8_bc8__testmultiplegenomes.RAST.CDS.3311

5. Galactitol transport via PEP Pyr PTS (R_rxn05567)
   Galactitol [extracellular space] + Phosphoenolpyruvate [cytosol] ⇌ Pyruvate [cytosol] + Galactitol 1-phosphate [cytosol]
   Genes: Shewanella_sp._S8_bc8__testmultiplegenomes.RAST.CDS.3311

6. D glucosamine transport via PEP Pyr PTS (R_rxn05569)
   D-Glucosamine [extracellular space] + Phosphoenolpyruvate [cytosol] ⇌ Pyruvate [cytosol] + D-Glucosamine 6-phosphate [cytosol]
   Genes: Shewanella_sp._S8_bc8__testmultiplegenomes.RAST.CDS.3311

7. maltose transport via PEP Pyr PTS (R_rxn05607)
   Maltose [extracellular space] + Phosphoenolpyruvate [cytosol] ⇌ Pyruvate [cytosol] + Maltose 6'-phosphate [cytosol]
   Genes: Shewanella_sp._S8_bc8__testmultiplegenomes.RAST.CDS.3311

8. D mannose transport via PEP Pyr PTS (R_rxn05610)
   D-Mannose [extracellular space] + Phosphoenolpyruvate [cytosol] ⇌ Pyruvate [cytosol] + D-Mannose 6-phosphate [cytosol]
   Genes: Shewanella_sp._S8_bc8__testmultiplegenomes.RAST.CDS.3311

9. mannitol transport via PEP Pyr PTS (R_rxn05617)
   D-Mannitol [extracellular space] + Phosphoenolpyruvate [cytosol] ⇌ Pyruvate [cytosol] + D-Mannitol 1-phosphate [cytosol]
   Genes: Shewanella_sp._S8_bc8__testmultiplegenomes.RAST.CDS.3311

10. salicin transport via PEP Pyr PTS (R_rxn05647)
   Salicin [extracellular space] + Phosphoenolpyruvate [cytosol] ⇌ Pyruvate [cytosol] + salc6p [cytosol]
   Genes: Shewanella_sp._S8_bc8__testmultiplegenomes.RAST.CDS.3311

11. sucrose transport via PEP Pyr PTS (R_rxn05655)
   Sucrose [extracellular space] + Phosphoenolpyruvate [cytosol] ⇌ Pyruvate [cytosol] + Sucrose 6-phosphate [cytosol]
   Genes: Shewanella_sp._S8_bc8__testmultiplegenomes.RAST.CDS.3311

12. D sorbitol transport via PEP Pyr PTS periplasm (R_rxn09242)
   D-Sorbitol [extracellular space] + Phosphoenolpyruvate [cytosol] ⇌ Pyruvate [cytosol] + D-Sorbitol 6-phosphate [cytosol]
   Genes: Shewanella_sp._S8_bc8__testmultiplegenomes.RAST.CDS.3311

13. phosphate transporting ATPase (R_rxn05145), EC 3.6.3.27, 3.A.1.7.-, 7.3.2.1
   ATP [cytosol] + H2O [cytosol] + Phosphate [extracellular space] → H+ [cytosol] + ADP [cytosol] + 2 Phosphate [cytosol]
   Genes: Shewanella_sp._S8_bc8__testmultiplegenomes.RAST.CDS.3960 or Shewanella_sp._S8_bc8__testmultiplegenomes.RAST.CDS.3791 or Shewanella_sp._S8_bc8__testmultiplegenomes.RAST.CDS.3789 or (Shewanella_sp._S8_bc8__testmultiplegenomes.RAST.CDS.3770 or Shewanella_sp._S8_bc8__testmultiplegenomes.RAST.CDS.1957 or Shewanella_sp._S8_bc8__testmultiplegenomes.RAST.CDS.3571 or Shewanella_sp._S8_bc8__testmultiplegenomes.RAST.CDS.1842) or Shewanella_sp._S8_bc8__testmultiplegenomes.RAST.CDS.3790

14. Heme transport via ABC system (R_rxn05148)
   ATP [cytosol] + H2O [cytosol] + Protoheme [extracellular space] → H+ [cytosol] + ADP [cytosol] + Phosphate [cytosol] + Protoheme [cytosol]
   Genes: Shewanella_sp._S8_bc8__testmultiplegenomes.RAST.CDS.586 or Shewanella_sp._S8_bc8__testmultiplegenomes.RAST.CDS.587 or Shewanella_sp._S8_bc8__testmultiplegenomes.RAST.CDS.585 or Shewanella_sp._S8_bc8__testmultiplegenomes.RAST.CDS.588

15. sulfate transporting ATPase (R_rxn05153), EC 3.6.3.25
   ATP [cytosol] + H2O [cytosol] + Sulfate [extracellular space] → H+ [cytosol] + ADP [cytosol] + Phosphate [cytosol] + Sulfate [cytosol]
   Genes: ((Shewanella_sp._S8_bc8__testmultiplegenomes.RAST.CDS.4264 or Shewanella_sp._S8_bc8__testmultiplegenomes.RAST.CDS.974) and (Shewanella_sp._S8_bc8__testmultiplegenomes.RAST.CDS.4267 or Shewanella_sp._S8_bc8__testmultiplegenomes.RAST.CDS.972) and (Shewanella_sp._S8_bc8__testmultiplegenomes.RAST.CDS.973 or Shewanella_sp._S8_bc8__testmultiplegenomes.RAST.CDS.4266) and (Shewanella_sp._S8_bc8__testmultiplegenomes.RAST.CDS.971 or Shewanella_sp._S8_bc8__testmultiplegenomes.RAST.CDS.4268)) or Shewanella_sp._S8_bc8__testmultiplegenomes.RAST.CDS.2617

16. sulfate transport in via proton symport (R_rxn05651), EC 2.A.53.-.-
   H+ [extracellular space] + Sulfate [extracellular space] ⇌ H+ [cytosol] + Sulfate [cytosol]
   Genes: Shewanella_sp._S8_bc8__testmultiplegenomes.RAST.CDS.1219

17. ATP phosphohydrolase polar amino acid importing (R_rxn05155), EC 3.6.3.21, 7.4.2.1
   ATP [cytosol] + H2O [cytosol] + L-Glutamine [extracellular space] → H+ [cytosol] + ADP [cytosol] + Phosphate [cytosol] + L-Glutamine [cytosol]
   Genes: Shewanella_sp._S8_bc8__testmultiplegenomes.RAST.CDS.1784 or Shewanella_sp._S8_bc8__testmultiplegenomes.RAST.CDS.1786

18. TRANS RXNBWI 115637cemaizeexpGLN (R_rxn09678)
   L-Glutamine [extracellular space] + H+ [extracellular space] ⇌ H+ [cytosol] + L-Glutamine [cytosol]
   Genes: unknown gene

19. monosaccharide transporting ATPase (R_rxn05160), EC 3.6.3.17
   ATP [cytosol] + H2O [cytosol] + D-Ribose [extracellular space] → H+ [cytosol] + ADP [cytosol] + Phosphate [cytosol] + D-Ribose [cytosol]
   Genes: Shewanella_sp._S8_bc8__testmultiplegenomes.RAST.CDS.3125

20. putrescine transport via ABC system (R_rxn05163), EC 3.6.3.31
   ATP [cytosol] + H2O [cytosol] + Putrescine [extracellular space] → H+ [cytosol] + ADP [cytosol] + Phosphate [cytosol] + Putrescine [cytosol]
   Genes: (Shewanella_sp._S8_bc8__testmultiplegenomes.RAST.CDS.4159 and Shewanella_sp._S8_bc8__testmultiplegenomes.RAST.CDS.4157 and Shewanella_sp._S8_bc8__testmultiplegenomes.RAST.CDS.4158) or Shewanella_sp._S8_bc8__testmultiplegenomes.RAST.CDS.4160

21. putrescineornithine antiporter periplasm (R_rxn09214)
   Putrescine [extracellular space] + Ornithine [cytosol] ⇌ Ornithine [extracellular space] + Putrescine [cytosol]
   Genes: Shewanella_sp._S8_bc8__testmultiplegenomes.RAST.CDS.1194

22. thiosulfate transport via ABC system (R_rxn05176), EC 3.6.3.25, 7.3.2.d
   ATP [cytosol] + H2O [cytosol] + Thiosulfate [extracellular space] → H+ [cytosol] + ADP [cytosol] + Phosphate [cytosol] + Thiosulfate [cytosol]
   Genes: (Shewanella_sp._S8_bc8__testmultiplegenomes.RAST.CDS.971 or Shewanella_sp._S8_bc8__testmultiplegenomes.RAST.CDS.4268) or (Shewanella_sp._S8_bc8__testmultiplegenomes.RAST.CDS.4264 or Shewanella_sp._S8_bc8__testmultiplegenomes.RAST.CDS.974)

23. Glycine betaine transport via ABC system (R_rxn05181), EC 3.A.1.12.-
   ATP [cytosol] + H2O [cytosol] + Glycine betaine [extracellular space] → H+ [cytosol] + ADP [cytosol] + Phosphate [cytosol] + Glycine betaine [cytosol]
   Genes: Shewanella_sp._S8_bc8__testmultiplegenomes.RAST.CDS.2649

24. Vitamin ABC transport (R_rxn05187)
   ATP [cytosol] + H2O [cytosol] + cbl3 [extracellular space] → H+ [cytosol] + ADP [cytosol] + Phosphate [cytosol] + cbl3 [cytosol]
   Genes: Shewanella_sp._S8_bc8__testmultiplegenomes.RAST.CDS.1821

25. ATP phosphohydrolase ferric ion transporting (R_rxn05195), EC 3.6.3.30, 7.2.2.e
   ATP [cytosol] + H2O [cytosol] + Iron (Fe3+) [extracellular space] → H+ [cytosol] + ADP [cytosol] + Phosphate [cytosol] + Iron (Fe3+) [cytosol]
   Genes: unknown gene

26. Uracil permease (R_rxn05197), EC 2.A.40.-.-
   H+ [extracellular space] + Uracil [extracellular space] ⇌ H+ [cytosol] + Uracil [cytosol]
   Genes: Shewanella_sp._S8_bc8__testmultiplegenomes.RAST.CDS.3549 or Shewanella_sp._S8_bc8__testmultiplegenomes.RAST.CDS.3549

27. Transport of cytidine extracellular (R_rxn05198)
   Cytidine [extracellular space] + H+ [extracellular space] ⇌ H+ [cytosol] + Cytidine [cytosol]
   Genes: Shewanella_sp._S8_bc8__testmultiplegenomes.RAST.CDS.2530

28. Uridine permease (R_rxn05199)
   H+ [extracellular space] + Uridine [extracellular space] ⇌ H+ [cytosol] + Uridine [cytosol]
   Genes: Shewanella_sp._S8_bc8__testmultiplegenomes.RAST.CDS.2530

29. Transport of thymidine extracellular (R_rxn05200)
   H+ [extracellular space] + Thymidine [extracellular space] ⇌ H+ [cytosol] + Thymidine [cytosol]
   Genes: Shewanella_sp._S8_bc8__testmultiplegenomes.RAST.CDS.2530

30. TRANS RXNBWI 115572cemaizeexpHYPOXANTHINE (R_rxn05201)
   H+ [extracellular space] + Hypoxanthine [extracellular space] ⇌ H+ [cytosol] + Hypoxanthine [cytosol]
   Genes: Shewanella_sp._S8_bc8__testmultiplegenomes.RAST.CDS.2035

31. TRANS RXNBWI 115572cemaizeexpGUANOSINE (R_rxn05204)
   Guanosine [extracellular space] + H+ [extracellular space] ⇌ H+ [cytosol] + Guanosine [cytosol]
   Genes: Shewanella_sp._S8_bc8__testmultiplegenomes.RAST.CDS.2530

32. Transport of deoxycytidine extracellular (R_rxn05205)
   Deoxycytidine [extracellular space] + H+ [extracellular space] ⇌ H+ [cytosol] + Deoxycytidine [cytosol]
   Genes: Shewanella_sp._S8_bc8__testmultiplegenomes.RAST.CDS.1798 or Shewanella_sp._S8_bc8__testmultiplegenomes.RAST.CDS.2023

33. TRANS RXNBWI 115525cemaizeexpNA plus (R_rxn05209)
   2 H+ [cytosol] + Sodium [extracellular space] ⇌ 2 H+ [extracellular space] + Sodium [cytosol]
   Genes: Shewanella_sp._S8_bc8__testmultiplegenomes.RAST.CDS.892 or Shewanella_sp._S8_bc8__testmultiplegenomes.RAST.CDS.2720 or Shewanella_sp._S8_bc8__testmultiplegenomes.RAST.CDS.2570 or Shewanella_sp._S8_bc8__testmultiplegenomes.RAST.CDS.2993 or (Shewanella_sp._S8_bc8__testmultiplegenomes.RAST.CDS.3236 or Shewanella_sp._S8_bc8__testmultiplegenomes.RAST.CDS.1233 or Shewanella_sp._S8_bc8__testmultiplegenomes.RAST.CDS.4074) or (Shewanella_sp._S8_bc8__testmultiplegenomes.RAST.CDS.1233 or Shewanella_sp._S8_bc8__testmultiplegenomes.RAST.CDS.4074 or Shewanella_sp._S8_bc8__testmultiplegenomes.RAST.CDS.3236) or Shewanella_sp._S8_bc8__testmultiplegenomes.RAST.CDS.855 or Shewanella_sp._S8_bc8__testmultiplegenomes.RAST.CDS.4104 or Shewanella_sp._S8_bc8__testmultiplegenomes.RAST.CDS.587 or Shewanella_sp._S8_bc8__testmultiplegenomes.RAST.CDS.585 or Shewanella_sp._S8_bc8__testmultiplegenomes.RAST.CDS.588 or Shewanella_sp._S8_bc8__testmultiplegenomes.RAST.CDS.586 or Shewanella_sp._S8_bc8__testmultiplegenomes.RAST.CDS.406 or Shewanella_sp._S8_bc8__testmultiplegenomes.RAST.CDS.3334

34. Alanine Sodium symporter (R_rxn05215)
   L-Alanine [extracellular space] + Sodium [extracellular space] → L-Alanine [cytosol] + Sodium [cytosol]
   Genes: Shewanella_sp._S8_bc8__testmultiplegenomes.RAST.CDS.4213

35. TRANS RXNBWI 115637cemaizeexpL ASPARTATE (R_rxn05217)
   L-Aspartate [extracellular space] + H+ [extracellular space] ⇌ H+ [cytosol] + L-Aspartate [cytosol]
   Genes: Shewanella_sp._S8_bc8__testmultiplegenomes.RAST.CDS.2840 or Shewanella_sp._S8_bc8__testmultiplegenomes.RAST.CDS.677

36. D glucose transport via PEP Pyr PTS (R_rxn05226)
   D-Glucose [extracellular space] + Phosphoenolpyruvate [cytosol] → Pyruvate [cytosol] + D-Glucose 6-phosphate [cytosol]
   Genes: Shewanella_sp._S8_bc8__testmultiplegenomes.RAST.CDS.3311 or Shewanella_sp._S8_bc8__testmultiplegenomes.RAST.CDS.3312 or Shewanella_sp._S8_bc8__testmultiplegenomes.RAST.CDS.3882 or Shewanella_sp._S8_bc8__testmultiplegenomes.RAST.CDS.2684 or Shewanella_sp._S8_bc8__testmultiplegenomes.RAST.CDS.3310 or Shewanella_sp._S8_bc8__testmultiplegenomes.RAST.CDS.3882

37. TRANS RXNBWI 115637cemaizeexpLEU (R_rxn05243)
   H+ [extracellular space] + L-Leucine [extracellular space] ⇌ H+ [cytosol] + L-Leucine [cytosol]
   Genes: unknown gene

38. TRANS RXNBWI 115637cemaizeexpILE (R_rxn05244)
   H+ [extracellular space] + L-Isoleucine [extracellular space] ⇌ H+ [cytosol] + L-Isoleucine [cytosol]
   Genes: unknown gene

39. folate transport via proton simport (R_rxn05255)
   Folate [extracellular space] + H+ [extracellular space] ⇌ H+ [cytosol] + Folate [cytosol]
   Genes: unknown gene

40. TRANS RXNBWI 115637cemaizeexpHIS (R_rxn05299)
   H+ [extracellular space] + L-Histidine [extracellular space] ⇌ H+ [cytosol] + L-Histidine [cytosol]
   Genes: unknown gene

41. TRANS RXNBWI 115637cemaizeexpTHR (R_rxn05300)
   H+ [extracellular space] + L-Threonine [extracellular space] ⇌ H+ [cytosol] + L-Threonine [cytosol]
   Genes: unknown gene

42. TRANS RXNBWI 115637cemaizeexpTYR (R_rxn05301), EC 2.A.3.1.-
   H+ [extracellular space] + L-Tyrosine [extracellular space] ⇌ H+ [cytosol] + L-Tyrosine [cytosol]
   Genes: Shewanella_sp._S8_bc8__testmultiplegenomes.RAST.CDS.4367 or Shewanella_sp._S8_bc8__testmultiplegenomes.RAST.CDS.2907

43. TRANS RXNBWI 115637cemaizeexpARG (R_rxn05303)
   L-Arginine [extracellular space] + H+ [extracellular space] ⇌ H+ [cytosol] + L-Arginine [cytosol]
   Genes: unknown gene

44. L lysine transport out via proton antiport reversible (R_rxn05305)
   H+ [extracellular space] + L-Lysine [cytosol] ⇌ H+ [cytosol] + L-Lysine [extracellular space]
   Genes: Shewanella_sp._S8_bc8__testmultiplegenomes.RAST.CDS.3296 or Shewanella_sp._S8_bc8__testmultiplegenomes.RAST.CDS.4301 or Shewanella_sp._S8_bc8__testmultiplegenomes.RAST.CDS.3332 or Shewanella_sp._S8_bc8__testmultiplegenomes.RAST.CDS.2949 or Shewanella_sp._S8_bc8__testmultiplegenomes.RAST.CDS.2643 or Shewanella_sp._S8_bc8__testmultiplegenomes.RAST.CDS.3796

45. TRANS RXNBWI 115637cemaizeexpPHE (R_rxn05306), EC 2.A.3.1.-
   H+ [extracellular space] + L-Phenylalanine [extracellular space] ⇌ H+ [cytosol] + L-Phenylalanine [cytosol]
   Genes: unknown gene

46. TRANS RXNBWI 115637cemaizeexpSER (R_rxn05307), EC 2.A.42.-.-
   H+ [extracellular space] + L-Serine [extracellular space] ⇌ H+ [cytosol] + L-Serine [cytosol]
   Genes: Shewanella_sp._S8_bc8__testmultiplegenomes.RAST.CDS.4466

47. Pantothenate reversible transport via proton symport (R_rxn05308)
   H+ [extracellular space] + pnto_R [extracellular space] ⇌ H+ [cytosol] + pnto_R [cytosol]
   Genes: unknown gene

48. Nicotinate transport Plasma membrane (R_rxn05310)
   Nicotinate [extracellular space] ⇌ Nicotinate [cytosol]
   Genes: unknown gene

49. Inorganic phosphate transporter (R_rxn05312), EC 2.A.20.-.-
   H+ [cytosol] + Phosphate [cytosol] → H+ [extracellular space] + Phosphate [extracellular space]
   Genes: Shewanella_sp._S8_bc8__testmultiplegenomes.RAST.CDS.4392 or Shewanella_sp._S8_bc8__testmultiplegenomes.RAST.CDS.1726

50. TRANS RXNBWI 115572cemaizeexpINOSINE (R_rxn05316)
   H+ [extracellular space] + Inosine [extracellular space] ⇌ H+ [cytosol] + Inosine [cytosol]
   Genes: Shewanella_sp._S8_bc8__testmultiplegenomes.RAST.CDS.2530

51. Transport of deoxyadenosine extracellular (R_rxn05317)
   Deoxyadenosine [extracellular space] + H+ [extracellular space] ⇌ H+ [cytosol] + Deoxyadenosine [cytosol]
   Genes: Shewanella_sp._S8_bc8__testmultiplegenomes.RAST.CDS.2530

52. TRANS RXNBWI 115401cemaizeexpOH (R_rxn05319)
   H2O [extracellular space] ⇌ H2O [cytosol]
   Genes: Shewanella_sp._S8_bc8__testmultiplegenomes.RAST.CDS.4127

53. TRANS RXN 173ce (R_rxn05466)
   Ammonium [extracellular space] ⇌ Ammonium [cytosol]
   Genes: Shewanella_sp._S8_bc8__testmultiplegenomes.RAST.CDS.1607 or Shewanella_sp._S8_bc8__testmultiplegenomes.RAST.CDS.4517

54. CO2 transporter via diffusion (R_rxn05467)
   CO2 [extracellular space] ⇌ CO2 [cytosol]
   Genes: unknown gene

55. TRANS RXNAVI 26568ce (R_rxn05468)
   O2 [extracellular space] → O2 [cytosol]
   Genes: unknown gene

56. acetoacetate transport via proton symport (R_rxn05484)
   Acetoacetate [extracellular space] + H+ [extracellular space] ⇌ H+ [cytosol] + Acetoacetate [cytosol]
   Genes: Shewanella_sp._S8_bc8__testmultiplegenomes.RAST.CDS.2206

57. acetate reversible transport via proton symport (R_rxn05488), EC 2.A.1.13.-
   Acetate [extracellular space] + H+ [extracellular space] ⇌ H+ [cytosol] + Acetate [cytosol]
   Genes: Shewanella_sp._S8_bc8__testmultiplegenomes.RAST.CDS.4255

58. TRANS RXN 198ce (R_rxn05491)
   Adenine [extracellular space] + H+ [extracellular space] ⇌ H+ [cytosol] + Adenine [cytosol]
   Genes: Shewanella_sp._S8_bc8__testmultiplegenomes.RAST.CDS.2530

59. D alanine transport via proton symport (R_rxn05494), EC 2.A.3.1.-
   D-Alanine [extracellular space] + H+ [extracellular space] ⇌ H+ [cytosol] + D-Alanine [cytosol]
   Genes: Shewanella_sp._S8_bc8__testmultiplegenomes.RAST.CDS.4213

60. TRANS RXNBWI 115637cemaizeexpL ALPHA ALANINE (R_rxn05496)
   L-Alanine [extracellular space] + H+ [extracellular space] → H+ [cytosol] + L-Alanine [cytosol]
   Genes: Shewanella_sp._S8_bc8__testmultiplegenomes.RAST.CDS.4213

61. TRANS RXNBWI 115637cemaizeexpASN (R_rxn05508)
   L-Asparagine [extracellular space] + H+ [extracellular space] ⇌ H+ [cytosol] + L-Asparagine [cytosol]
   Genes: unknown gene

62. calcium transport inout via proton antiporter (R_rxn05514), EC 2.A.19.-.-
   H+ [extracellular space] + Calcium [cytosol] ⇌ H+ [cytosol] + Calcium [extracellular space]
   Genes: Shewanella_sp._S8_bc8__testmultiplegenomes.RAST.CDS.452 or Shewanella_sp._S8_bc8__testmultiplegenomes.RAST.CDS.1794

63. Cadmium translocating P type ATPase (R_rxn05516), EC 3.6.3.3, 3.6.3.46, 3.A.3.-.-
   ATP [cytosol] + H2O [cytosol] + Cadmium [cytosol] → H+ [cytosol] + ADP [cytosol] + Phosphate [cytosol] + Cadmium [extracellular space]
   Genes: Shewanella_sp._S8_bc8__testmultiplegenomes.RAST.CDS.3820 or Shewanella_sp._S8_bc8__testmultiplegenomes.RAST.CDS.3195 or Shewanella_sp._S8_bc8__testmultiplegenomes.RAST.CDS.3194

64. cadminum transport out via antiport (R_rxn05517)
   H+ [extracellular space] + Potassium [extracellular space] + Cadmium [cytosol] ⇌ H+ [cytosol] + Cadmium [extracellular space] + Potassium [cytosol]
   Genes: Shewanella_sp._S8_bc8__testmultiplegenomes.RAST.CDS.3056

65. TRANS RXN 187ce (R_rxn05206), EC 1.A.1.-.-
   Potassium [cytosol] → Potassium [extracellular space]
   Genes: Shewanella_sp._S8_bc8__testmultiplegenomes.RAST.CDS.1506 or Shewanella_sp._S8_bc8__testmultiplegenomes.RAST.CDS.334

66. ZN2t4 (R_rxn05315)
   H+ [extracellular space] + Potassium [extracellular space] + Zinc [cytosol] ⇌ H+ [cytosol] + Zinc [extracellular space] + Potassium [cytosol]
   Genes: Shewanella_sp._S8_bc8__testmultiplegenomes.RAST.CDS.3056

67. TRANS RXN 3ce (R_rxn05595), EC 2.A.37.-.-
   H+ [extracellular space] + Potassium [extracellular space] ⇌ H+ [cytosol] + Potassium [cytosol]
   Genes: Shewanella_sp._S8_bc8__testmultiplegenomes.RAST.CDS.3423 or Shewanella_sp._S8_bc8__testmultiplegenomes.RAST.CDS.801 or (Shewanella_sp._S8_bc8__testmultiplegenomes.RAST.CDS.806 or Shewanella_sp._S8_bc8__testmultiplegenomes.RAST.CDS.802)

68. TRANS RXNBWI 115525cemaizeexpK plus (R_rxn05596), EC 2.A.37.-.-
   H+ [extracellular space] + Potassium [cytosol] → H+ [cytosol] + Potassium [extracellular space]
   Genes: Shewanella_sp._S8_bc8__testmultiplegenomes.RAST.CDS.205

69. K plus importing ATPase (R_rxn08762), EC 3.6.3.10, 3.6.3.12, 7.2.2.d
   ATP [cytosol] + H2O [cytosol] + Potassium [extracellular space] → H+ [cytosol] + ADP [cytosol] + Phosphate [cytosol] + Potassium [cytosol]
   Genes: Shewanella_sp._S8_bc8__testmultiplegenomes.RAST.CDS.3420 or Shewanella_sp._S8_bc8__testmultiplegenomes.RAST.CDS.3419 or Shewanella_sp._S8_bc8__testmultiplegenomes.RAST.CDS.3421

70. zinc transport via ABC system (R_rxn05150), EC 3.A.1.15.-, 7.2.2.s
   ATP [cytosol] + H2O [cytosol] + Zinc [extracellular space] → H+ [cytosol] + ADP [cytosol] + Phosphate [cytosol] + Zinc [cytosol]
   Genes: Shewanella_sp._S8_bc8__testmultiplegenomes.RAST.CDS.1511 or Shewanella_sp._S8_bc8__testmultiplegenomes.RAST.CDS.1512

71. formate transport in via proton symport (R_rxn05559)
   Formate [extracellular space] + H+ [extracellular space] ⇌ H+ [cytosol] + Formate [cytosol]
   Genes: Shewanella_sp._S8_bc8__testmultiplegenomes.RAST.CDS.2609

72. formate dehydrogenase quinone 8 2 protons (R_rxn10114), EC 1.2.2.1
   3 H+ [cytosol] + Formate [cytosol] + Ubiquinone-8 [cytosol] → 2 H+ [extracellular space] + CO2 [cytosol] + Ubiquinol-8 [cytosol]
   Genes: (Shewanella_sp._S8_bc8__testmultiplegenomes.RAST.CDS.1137 or Shewanella_sp._S8_bc8__testmultiplegenomes.RAST.CDS.1141 or Shewanella_sp._S8_bc8__testmultiplegenomes.RAST.CDS.727) and Shewanella_sp._S8_bc8__testmultiplegenomes.RAST.CDS.728 and (Shewanella_sp._S8_bc8__testmultiplegenomes.RAST.CDS.730 or Shewanella_sp._S8_bc8__testmultiplegenomes.RAST.CDS.729)

73. Transport of dicarboxylates extracellular (R_rxn05561), EC 2.A.56.-.-
   Fumarate [extracellular space] + H+ [extracellular space] ⇌ H+ [cytosol] + Fumarate [cytosol]
   Genes: Shewanella_sp._S8_bc8__testmultiplegenomes.RAST.CDS.510 or Shewanella_sp._S8_bc8__testmultiplegenomes.RAST.CDS.2470 or Shewanella_sp._S8_bc8__testmultiplegenomes.RAST.CDS.225

74. D galactose transport in via proton symport (R_rxn05566)
   D-Galactose [extracellular space] + H+ [extracellular space] ⇌ H+ [cytosol] + D-Galactose [cytosol]
   Genes: Shewanella_sp._S8_bc8__testmultiplegenomes.RAST.CDS.3127

75. TRANS RXNBWI 115637cemaizeexpGLY (R_rxn05582), EC 2.A.3.1.-
   Glycine [extracellular space] + H+ [extracellular space] ⇌ H+ [cytosol] + Glycine [cytosol]
   Genes: unknown gene

76. L lactate reversible transport via proton symport (R_rxn05602)
   H+ [extracellular space] + L-Lactate [extracellular space] ⇌ H+ [cytosol] + L-Lactate [cytosol]
   Genes: Shewanella_sp._S8_bc8__testmultiplegenomes.RAST.CDS.1478 or Shewanella_sp._S8_bc8__testmultiplegenomes.RAST.CDS.3987

77. Maltose permease MAL31 (R_rxn05605), EC 2.A.56.-.-
   H+ [extracellular space] + L-Malate [extracellular space] ⇌ H+ [cytosol] + L-Malate [cytosol]
   Genes: Shewanella_sp._S8_bc8__testmultiplegenomes.RAST.CDS.510 or Shewanella_sp._S8_bc8__testmultiplegenomes.RAST.CDS.225

78. riboflavin transport in via proton symport (R_rxn05645)
   H+ [extracellular space] + Riboflavin [extracellular space] ⇌ H+ [cytosol] + Riboflavin [cytosol]
   Genes: unknown gene

79. Transport of succinate extracellular (R_rxn05654), EC 2.A.56.-.-
   H+ [extracellular space] + Succinate [extracellular space] ⇌ H+ [cytosol] + Succinate [cytosol]
   Genes: Shewanella_sp._S8_bc8__testmultiplegenomes.RAST.CDS.4255 or Shewanella_sp._S8_bc8__testmultiplegenomes.RAST.CDS.510 or Shewanella_sp._S8_bc8__testmultiplegenomes.RAST.CDS.2470 or Shewanella_sp._S8_bc8__testmultiplegenomes.RAST.CDS.225

80. TRANS RXNBWI 115637cemaizeexpTRP (R_rxn05663), EC 2.A.3.1.-
   H+ [extracellular space] + L-Tryptophan [extracellular space] ⇌ H+ [cytosol] + L-Tryptophan [cytosol]
   Genes: Shewanella_sp._S8_bc8__testmultiplegenomes.RAST.CDS.1060

81. TRANS RXNBWI 115637cemaizeexpVAL (R_rxn05669)
   H+ [extracellular space] + L-Valine [extracellular space] ⇌ H+ [cytosol] + L-Valine [cytosol]
   Genes: unknown gene

82. Butyrate transport via proton symport reversible (R_rxn05683)
   Butyrate (n-C4:0) [extracellular space] + H+ [extracellular space] ⇌ H+ [cytosol] + Butyrate (n-C4:0) [cytosol]
   Genes: Shewanella_sp._S8_bc8__testmultiplegenomes.RAST.CDS.2206

83. Transport of putrescine extracellular (R_rxn05687)
   H+ [extracellular space] + Putrescine [extracellular space] → H+ [cytosol] + Putrescine [cytosol]
   Genes: Shewanella_sp._S8_bc8__testmultiplegenomes.RAST.CDS.1194

84. Adenosylcobalamin transport via ABC system periplasm (R_rxn08070), EC 3.6.3.33
   ATP [cytosol] + H2O [cytosol] + Adenosylcobalamin [extracellular space] → H+ [cytosol] + ADP [cytosol] + Phosphate [cytosol] + Adenosylcobalamin [cytosol]
   Genes: Shewanella_sp._S8_bc8__testmultiplegenomes.RAST.CDS.1821

85. ABC 5 RXNcp (R_rxn08192), EC 3.6.3.33
   ATP [cytosol] + H2O [cytosol] + Cob(I)alamin [extracellular space] → H+ [cytosol] + ADP [cytosol] + Phosphate [cytosol] + Cob(I)alamin [cytosol]
   Genes: Shewanella_sp._S8_bc8__testmultiplegenomes.RAST.CDS.1821

86. TRANS RXN 99cp (R_rxn08213)
   Choline [extracellular space] + H+ [extracellular space] ⇌ H+ [cytosol] + Choline [cytosol]
   Genes: Shewanella_sp._S8_bc8__testmultiplegenomes.RAST.CDS.3783

87. cobalt Co plus 2 transport via diffusion extracellular to periplasm (R_rxn08241)
   Co2+ [cytosol] ⇌ Co2+ [extracellular space]
   Genes: Shewanella_sp._S8_bc8__testmultiplegenomes.RAST.CDS.1600 or Shewanella_sp._S8_bc8__testmultiplegenomes.RAST.CDS.2834

88. iron II transport via diffusion extracellular to periplasm (R_rxn08475)
   Fe2+ [cytosol] ⇌ Fe2+ [extracellular space]
   Genes: Shewanella_sp._S8_bc8__testmultiplegenomes.RAST.CDS.3735

89. hydrogen transport via diffusion extracellular to periplasm (R_rxn08691)
   Hydrogen [cytosol] ⇌ Hydrogen [extracellular space]
   Genes: unknown gene

90. Mercury Hg plus 2 ABC transporter periplasm (R_rxn08715)
   ATP [cytosol] + H2O [cytosol] + Mercury charged 2 [cytosol] → H+ [cytosol] + ADP [cytosol] + Phosphate [cytosol] + Mercury charged 2 [extracellular space]
   Genes: Shewanella_sp._S8_bc8__testmultiplegenomes.RAST.CDS.3194 or Shewanella_sp._S8_bc8__testmultiplegenomes.RAST.CDS.3195 or Shewanella_sp._S8_bc8__testmultiplegenomes.RAST.CDS.3820

91. hydrogenase ubiquinone 8 2 protons periplasm (R_rxn08734), EC 1.18.99.1
   2 H+ [cytosol] + Hydrogen [cytosol] + Ubiquinone-8 [cytosol] → 2 H+ [extracellular space] + Ubiquinol-8 [cytosol]
   Genes: Shewanella_sp._S8_bc8__testmultiplegenomes.RAST.CDS.2310 or Shewanella_sp._S8_bc8__testmultiplegenomes.RAST.CDS.4348

92. Nitrate reductase Ubiquinol 8 periplasm (R_rxn09001), EC 1.7.99.4
   2 H+ [cytosol] + Nitrate [cytosol] + Ubiquinol-8 [cytosol] → H2O [cytosol] + 2 H+ [extracellular space] + Nitrite [cytosol] + Ubiquinone-8 [cytosol]
   Genes: (Shewanella_sp._S8_bc8__testmultiplegenomes.RAST.CDS.3409 or Shewanella_sp._S8_bc8__testmultiplegenomes.RAST.CDS.10) and Shewanella_sp._S8_bc8__testmultiplegenomes.RAST.CDS.3408

93. NADP transhydrogenase periplasm (R_rxn09295), EC 1.6.1.1
   2 H+ [extracellular space] + NADH [cytosol] + NADP+ [cytosol] → 2 H+ [cytosol] + NAD+ [cytosol] + NADPH [cytosol]
   Genes: Shewanella_sp._S8_bc8__testmultiplegenomes.RAST.CDS.1757 or Shewanella_sp._S8_bc8__testmultiplegenomes.RAST.CDS.1756 or Shewanella_sp._S8_bc8__testmultiplegenomes.RAST.CDS.1757

94. Thiamine transporter (R_rxn09657)
   H+ [extracellular space] + Thiamin [extracellular space] ⇌ H+ [cytosol] + Thiamin [cytosol]
   Genes: unknown gene

95. TRANS RXNBWI 115637cemaizeexpMET (R_rxn09672)
   H+ [extracellular space] + L-Methionine [extracellular space] → H+ [cytosol] + L-Methionine [cytosol]
   Genes: unknown gene

96. TRANS RXNBWI 115637cemaizeexpCYS (R_rxn09690)
   L-Cysteine [extracellular space] + H+ [extracellular space] → H+ [cytosol] + L-Cysteine [cytosol]
   Genes: unknown gene

97. Biotin uptake (R_rxn09693)
   Biotin [extracellular space] + H+ [extracellular space] ⇌ H+ [cytosol] + Biotin [cytosol]
   Genes: unknown gene

98. S adenosylmethionine permease SAM3 (R_rxn09696)
   S-Adenosyl-L-methionine [extracellular space] + H+ [extracellular space] ⇌ H+ [cytosol] + S-Adenosyl-L-methionine [cytosol]
   Genes: unknown gene

99. cytochrome c oxidase H plus e 2 (R_rxn10043), EC 1.9.3.1
   6 H+ [cytosol] + 0.5 O2 [cytosol] + 2 Ferrocytochrome c-553 [cytosol] → H2O [cytosol] + 4 H+ [extracellular space] + 2 Ferricytochrome c-553 [cytosol]
   Genes: Shewanella_sp._S8_bc8__testmultiplegenomes.RAST.CDS.1053 and Shewanella_sp._S8_bc8__testmultiplegenomes.RAST.CDS.1056 and Shewanella_sp._S8_bc8__testmultiplegenomes.RAST.CDS.1055

100. L asparate transport via proton symport 3 H (R_rxn10155)
   L-Aspartate [extracellular space] + 3 H+ [extracellular space] → 3 H+ [cytosol] + L-Aspartate [cytosol]
   Genes: Shewanella_sp._S8_bc8__testmultiplegenomes.RAST.CDS.510 or Shewanella_sp._S8_bc8__testmultiplegenomes.RAST.CDS.225

101. Succintate transport via proton symport 3 H (R_rxn10157)
   3 H+ [extracellular space] + Succinate [extracellular space] → 3 H+ [cytosol] + Succinate [cytosol]
   Genes: Shewanella_sp._S8_bc8__testmultiplegenomes.RAST.CDS.510 or Shewanella_sp._S8_bc8__testmultiplegenomes.RAST.CDS.225

102. Octadecanoate transport via proton symport (R_rxn10161)
   H+ [extracellular space] + Octadecanoate (n-C18:0) [extracellular space] ⇌ H+ [cytosol] + Octadecanoate (n-C18:0) [cytosol]
   Genes: Shewanella_sp._S8_bc8__testmultiplegenomes.RAST.CDS.413 or Shewanella_sp._S8_bc8__testmultiplegenomes.RAST.CDS.2507

103. Hexadecanoate transport via proton symport (R_rxn10162)
   H+ [extracellular space] + Hexadecanoate (n-C16:0) [extracellular space] ⇌ H+ [cytosol] + Hexadecanoate (n-C16:0) [cytosol]
   Genes: Shewanella_sp._S8_bc8__testmultiplegenomes.RAST.CDS.413 or Shewanella_sp._S8_bc8__testmultiplegenomes.RAST.CDS.2507

104. Tetradecanoate transport via proton symport (R_rxn10163)
   H+ [extracellular space] + Tetradecanoate (n-C14:0) [extracellular space] ⇌ H+ [cytosol] + Tetradecanoate (n-C14:0) [cytosol]
   Genes: Shewanella_sp._S8_bc8__testmultiplegenomes.RAST.CDS.413 or Shewanella_sp._S8_bc8__testmultiplegenomes.RAST.CDS.2507

105. Lead Pb plus 2 ABC transporter (R_rxn10344)
   ATP [cytosol] + H2O [cytosol] + Pb [cytosol] → H+ [cytosol] + ADP [cytosol] + Phosphate [cytosol] + Pb [extracellular space]
   Genes: Shewanella_sp._S8_bc8__testmultiplegenomes.RAST.CDS.3194 or Shewanella_sp._S8_bc8__testmultiplegenomes.RAST.CDS.3195 or Shewanella_sp._S8_bc8__testmultiplegenomes.RAST.CDS.3820

106. Methane Transport (R_rxn10471)
   Methane [extracellular space] ⇌ Methane [cytosol]
   Genes: unknown gene

107. Methanol diffusion (R_rxn10570)
   Methanol [extracellular space] ⇌ Methanol [cytosol]
   Genes: unknown gene

108. phosphate ABC transporter permease protein (R_rxn11268)
   H+ [cytosol] + Diphosphate [cytosol] → H+ [extracellular space] + Diphosphate [extracellular space]
   Genes: Shewanella_sp._S8_bc8__testmultiplegenomes.RAST.CDS.4392 or Shewanella_sp._S8_bc8__testmultiplegenomes.RAST.CDS.1726

109. Pyridoxal transport (R_rxn12666)
   Pyridoxal [extracellular space] ⇌ Pyridoxal [cytosol]
   Genes: unknown gene

110. Nitrate reductase cytochrome c type 2 protons translocated (R_rxn14427)
   3 H+ [extracellular space] + Nitrate [cytosol] + cytcr [cytosol] → H2O [cytosol] + Nitrite [cytosol] + cytcox [cytosol]
   Genes: Shewanella_sp._S8_bc8__testmultiplegenomes.RAST.CDS.3408 or (Shewanella_sp._S8_bc8__testmultiplegenomes.RAST.CDS.10 or Shewanella_sp._S8_bc8__testmultiplegenomes.RAST.CDS.3409) or (Shewanella_sp._S8_bc8__testmultiplegenomes.RAST.CDS.3410 or Shewanella_sp._S8_bc8__testmultiplegenomes.RAST.CDS.9)

111. nonpolar amino acid transporting ATPase (R_rxn05165), EC 3.6.3.22
   ATP [cytosol] + H2O [cytosol] + L-Proline [extracellular space] → H+ [cytosol] + ADP [cytosol] + Phosphate [cytosol] + L-Proline [cytosol]
   Genes: Shewanella_sp._S8_bc8__testmultiplegenomes.RAST.CDS.2649

112. Na plus Proline L symporter (R_rxn05221)
   Sodium [extracellular space] + L-Proline [extracellular space] ⇌ L-Proline [cytosol] + Sodium [cytosol]
   Genes: Shewanella_sp._S8_bc8__testmultiplegenomes.RAST.CDS.928 or Shewanella_sp._S8_bc8__testmultiplegenomes.RAST.CDS.2509

113. TRANS RXNBWI 115637cemaizeexpPRO (R_rxn05638)
   H+ [cytosol] + L-Proline [cytosol] → H+ [extracellular space] + L-Proline [extracellular space]
   Genes: unknown gene

114. spermidine transport via ABC system (R_rxn05175), EC 3.6.3.31
   ATP [cytosol] + H2O [cytosol] + Spermidine [extracellular space] → H+ [cytosol] + ADP [cytosol] + Phosphate [cytosol] + Spermidine [cytosol]
   Genes: Shewanella_sp._S8_bc8__testmultiplegenomes.RAST.CDS.4157 and Shewanella_sp._S8_bc8__testmultiplegenomes.RAST.CDS.4158 and Shewanella_sp._S8_bc8__testmultiplegenomes.RAST.CDS.4159

115. spermidine transport in via proton antiport (R_rxn05652)
   H+ [extracellular space] + Spermidine [cytosol] ⇌ H+ [cytosol] + Spermidine [extracellular space]
   Genes: unknown gene

116. TRANS RXNBWI 115637cemaizeexpGLT (R_rxn05297)
   H+ [cytosol] + L-Glutamate [cytosol] → L-Glutamate [extracellular space] + H+ [extracellular space]
   Genes: Shewanella_sp._S8_bc8__testmultiplegenomes.RAST.CDS.2840 or Shewanella_sp._S8_bc8__testmultiplegenomes.RAST.CDS.677

117. Na plus glutamate symport (R_rxn05298)
   L-Glutamate [extracellular space] + Sodium [extracellular space] ⇌ L-Glutamate [cytosol] + Sodium [cytosol]
   Genes: Shewanella_sp._S8_bc8__testmultiplegenomes.RAST.CDS.677 or Shewanella_sp._S8_bc8__testmultiplegenomes.RAST.CDS.2595 or Shewanella_sp._S8_bc8__testmultiplegenomes.RAST.CDS.4463 or Shewanella_sp._S8_bc8__testmultiplegenomes.RAST.CDS.4233 or Shewanella_sp._S8_bc8__testmultiplegenomes.RAST.CDS.1586

118. Copper transporting ATPase (R_rxn05528), EC 3.6.3.-, 3.6.3.4, 3.A.3.-.-
   ATP [cytosol] + H2O [cytosol] + Copper [cytosol] → H+ [cytosol] + ADP [cytosol] + Phosphate [cytosol] + Copper [extracellular space]
   Genes: Shewanella_sp._S8_bc8__testmultiplegenomes.RAST.CDS.3195 or Shewanella_sp._S8_bc8__testmultiplegenomes.RAST.CDS.3194 or Shewanella_sp._S8_bc8__testmultiplegenomes.RAST.CDS.3207 or Shewanella_sp._S8_bc8__testmultiplegenomes.RAST.CDS.3820

119. Copper transport via ABC system (R_rxn10481)
   ATP [cytosol] + H2O [cytosol] + Copper [extracellular space] → H+ [cytosol] + ADP [cytosol] + Phosphate [cytosol] + Copper [cytosol]
   Genes: Shewanella_sp._S8_bc8__testmultiplegenomes.RAST.CDS.3195 or Shewanella_sp._S8_bc8__testmultiplegenomes.RAST.CDS.3194 or Shewanella_sp._S8_bc8__testmultiplegenomes.RAST.CDS.3207 or Shewanella_sp._S8_bc8__testmultiplegenomes.RAST.CDS.3820

120. TRANS RXN 141ce (R_rxn05616), EC 1.A.35.-.-
   Magnesium [cytosol] ⇌ Magnesium [extracellular space]
   Genes: Shewanella_sp._S8_bc8__testmultiplegenomes.RAST.CDS.1600 or Shewanella_sp._S8_bc8__testmultiplegenomes.RAST.CDS.2834

121. Mg2 plus importing ATPase (R_rxn08924), EC 3.6.3.2, 7.2.2.m
   ATP [cytosol] + H2O [cytosol] + Magnesium [extracellular space] → H+ [cytosol] + ADP [cytosol] + Phosphate [cytosol] + Magnesium [cytosol]
   Genes: unknown gene